RNA degradation - Lactobacillus johnsonii FI9785
KEGG pathway ljf03018
Organism: Lactobacillus johnsonii FI9785 (Prokaryotes > Bacteria > Bacilli > Lactobacillus)
The steps and any description are KEGG's general ones. This genome's genes are matched to them by orthology.
Class: Genetic Information Processing > Folding, sorting and degradation

The correct processing, quality control and turnover of cellular RNA molecules are critical to many aspects in the expression of genetic information. In eukaryotes, two major pathways of mRNA decay exist and both pathways are initiated by poly(A) shortening of the mRNA. In the 5' to 3' pathway, this is followed by decapping which then permits the 5' to 3' exonucleolytic degradation of transcripts. In the 3' to 5' pathway, the exosome, a large multisubunit complex, plays a key role. The exosome exists in archaeal cells, too. In bacteria, endoribonuclease E, a key enzyme involved in RNA decay and processing, organizes a protein complex called degradosome. RNase E or R interacts with the phosphate-dependent exoribonuclease polynucleotide phosphorylase, DEAD-box helicases, and additional factors in the RNA-degrading complex.

## Genes
* eno (FI9785_1333): eno [K01689; EC 4.2.1.11]
* eno (FI9785_851): eno [K01689; EC 4.2.1.11]
* rnr (FI9785_1331): ribonuclease R [K12573; EC 3.1.13.1]
* ydbR (FI9785_333): DEAD-box ATP-dependent RNA helicase [K05592; EC 5.6.2.7]
* recQ (FI9785_1009): ATP-dependent DNA helicase RecQ [K03654; EC 5.6.2.4]
* FI9785_1363: HD superfamily hydrolase [K18682; EC 3.1.-.-]
* FI9785_1199: conserved hypothetical protein [K12574; EC 3.1.-.-]
* FI9785_1213: metallo-beta-lactamase superfamily protein [K12574; EC 3.1.-.-]
* pfk (FI9785_1130): pfk [K00850; EC 2.7.1.11]
* dnaK (FI9785_788): chaperone protein DnaK [K04043]
* groEL (FI9785_479): 60 kDa chaperonin [K04077; EC 5.6.1.7]
